Microbial metabolism in diverse environments - Saccharolobus solfataricus SARC-C (part 1 of 2)
KEGG pathway ssof01120
Organism: Saccharolobus solfataricus SARC-C (Prokaryotes > Archaea > Thermoproteota > Saccharolobus)
Projected from a reference pathway through KEGG orthologs, so not all of it need apply to this organism.
Class: Pathway map

Hydroxypropionate-hydroxybutylate cycle (module M00375, complete in this genome)
1) Acetyl-CoA <=> Malonyl-CoA. ATP + Acetyl-CoA + HCO3- <=> ADP + Orthophosphate + Malonyl-CoA (R00742, EC 6.4.1.2). Catalysed by acetyl-CoA/propionyl-CoA carboxylase: SULC_0260; acetyl-CoA/propionyl-CoA carboxylase: SULC_0258; biotin carboxyl carrier protein: SULC_0259.
2) Malonyl-CoA <=> 3-Oxopropanoate. 3-Oxopropanoate + CoA + NADP+ <=> Malonyl-CoA + NADPH + H+ (R00740, EC 1.2.1.75). Catalysed by malonyl-CoA/succinyl-CoA reductase (NADPH): asd (SULC_2918).
3) 3-Oxopropanoate <=> 3-Hydroxypropanoate. 3-Hydroxypropanoate + NADP+ <=> 3-Oxopropanoate + NADPH + H+ (R09289, EC 1.1.1.298). Catalysed by 3-hydroxypropionate dehydrogenase (NADP+): SULC_1733.
4) 3-Hydroxypropanoate <=> 3-Hydroxypropionyl-CoA. 3-Hydroxypropionyl-CoA + Diphosphate + AMP <=> 3-Hydroxypropanoate + CoA + ATP (R09286, EC 6.2.1.36). Catalysed by 3-hydroxypropionyl-coenzyme A synthetase: acs (SULC_0974).
5) 3-Hydroxypropionyl-CoA <=> Propenoyl-CoA. 3-Hydroxypropionyl-CoA <=> Propenoyl-CoA + H2O (R03045, EC 4.2.1.116, 4.2.1.17). Catalysed by enoyl-CoA hydratase: SULC_0428; 3-hydroxypropionyl-coenzyme A dehydratase: SULC_1739.
6) Propenoyl-CoA <=> Propanoyl-CoA. Propanoyl-CoA + NADP+ <=> Propenoyl-CoA + NADPH + H+ (R00919, EC 1.3.1.84). Catalysed by acryloyl-coenzyme A reductase: SULC_0298, SULC_1852.
7) Propanoyl-CoA <=> (S)-Methylmalonyl-CoA. ATP + Propanoyl-CoA + HCO3- <=> ADP + Orthophosphate + (S)-Methylmalonyl-CoA (R01859, EC 6.4.1.3). Catalysed by acetyl-CoA/propionyl-CoA carboxylase: SULC_0260; acetyl-CoA/propionyl-CoA carboxylase: SULC_0258; biotin carboxyl carrier protein: SULC_0259.
8) (S)-Methylmalonyl-CoA <=> (R)-Methylmalonyl-CoA. (R)-Methylmalonyl-CoA <=> (S)-Methylmalonyl-CoA (R02765, EC 5.1.99.1). Catalysed by methylmalonyl-CoA/ethylmalonyl-CoA epimerase: mce (SULC_0222).
9) (R)-Methylmalonyl-CoA <=> Succinyl-CoA (R00833, EC 5.4.99.2). Catalysed by methylmalonyl-CoA mutase, N-terminal domain: SULC_0221; methylmalonyl-CoA mutase, C-terminal domain: SULC_0077.
10) Succinyl-CoA <=> Succinate semialdehyde. Succinyl-CoA + NADPH + H+ <=> Succinate semialdehyde + NADP+ + CoA (R09280, EC 1.2.1.76). Catalysed by malonyl-CoA/succinyl-CoA reductase (NADPH): asd.
11) Succinate semialdehyde <=> 4-Hydroxybutanoic acid. 4-Hydroxybutanoic acid + NADP+ <=> Succinate semialdehyde + H+ + NADPH (R09281, EC 1.1.1.-). Catalysed by succinate semialdehyde reductase (NADPH): SULC_1496.
12) 4-Hydroxybutanoic acid <=> 4-Hydroxybutyryl-CoA. 4-Hydroxybutanoic acid + ATP + CoA <=> 4-Hydroxybutyryl-CoA + AMP + Diphosphate (R09279, EC 6.2.1.40). Catalysed by 4-hydroxybutyrate---CoA ligase (AMP-forming): SULC_2448.
13) 4-Hydroxybutyryl-CoA <=> Crotonoyl-CoA. 4-Hydroxybutyryl-CoA <=> Crotonoyl-CoA + H2O (R10782, EC 4.2.1.120). Catalysed by 4-hydroxybutyryl-CoA dehydratase / vinylacetyl-CoA-Delta-isomerase: SULC_0305, SULC_0541.
14) Crotonoyl-CoA <=> (S)-3-Hydroxybutanoyl-CoA. (S)-3-Hydroxybutanoyl-CoA <=> Crotonoyl-CoA + H2O (R03026, EC 4.2.1.17). Catalysed by enoyl-CoA hydratase: SULC_0428; enoyl-CoA hydratase / 3-hydroxyacyl-CoA dehydrogenase: SULC_0314, SULC_0666.
15) (S)-3-Hydroxybutanoyl-CoA <=> Acetoacetyl-CoA. (S)-3-Hydroxybutanoyl-CoA + NAD+ <=> Acetoacetyl-CoA + NADH + H+ (R01975, EC 1.1.1.35). Catalysed by enoyl-CoA hydratase / 3-hydroxyacyl-CoA dehydrogenase: SULC_0314, SULC_0666.
16) Acetoacetyl-CoA <=> Acetyl-CoA. 2 Acetyl-CoA <=> CoA + Acetoacetyl-CoA (R00238, EC 2.3.1.16, 2.3.1.9). Catalysed by acetyl-CoA C-acetyltransferase: SULC_0180, SULC_0429, SULC_0499, SULC_0668, SULC_1634, SULC_2800, SULC_2801; acetyl-CoA acyltransferase: SULC_0299.

Non-phosphorylative Entner-Doudoroff pathway, gluconate/galactonate => glycerate (module M00309, complete in this genome)
1) D-Gluconic acid <=> 2-Dehydro-3-deoxy-D-gluconate. D-Gluconic acid <=> 2-Dehydro-3-deoxy-D-gluconate + H2O (R01538, EC 4.2.1.140). Catalysed by gluconate/galactonate dehydratase: SULC_0466, SULC_0969.
2) 2-Dehydro-3-deoxy-D-gluconate <=> D-Glyceraldehyde + Pyruvate (R08570, EC 4.1.2.55). Catalysed by 2-dehydro-3-deoxy-phosphogluconate/2-dehydro-3-deoxy-6-phosphogalactonate aldolase: SULC_0968.
3) New starting compound: D-Galactonate <=> 2-Dehydro-3-deoxy-D-galactonate. D-Galactonate <=> 2-Dehydro-3-deoxy-D-galactonate + H2O (R03033, EC 4.2.1.140). Catalysed by gluconate/galactonate dehydratase: SULC_0466, SULC_0969.
4) 2-Dehydro-3-deoxy-D-galactonate <=> D-Glyceraldehyde + Pyruvate. 2-Dehydro-3-deoxy-D-galactonate <=> Pyruvate + D-Glyceraldehyde (R10616, EC 4.1.2.55). Catalysed by 2-dehydro-3-deoxy-phosphogluconate/2-dehydro-3-deoxy-6-phosphogalactonate aldolase: SULC_0968.
5) D-Glyceraldehyde <=> D-Glycerate. D-Glyceraldehyde + H2O + Acceptor <=> D-Glycerate + Reduced acceptor (R10324, EC 1.2.99.8). Catalysed by glyceraldehyde dehydrogenase large subunit: SULC_0443; glyceraldehyde dehydrogenase medium subunit: SULC_0441; glyceraldehyde dehydrogenase small subunit: SULC_0442.

Pentose phosphate pathway, archaea, fructose-6P => ribose-5P (module M00580, complete in this genome)
1) D-Fructose 6-phosphate <=> D-arabino-Hex-3-ulose 6-phosphate. D-arabino-Hex-3-ulose 6-phosphate <=> D-Fructose 6-phosphate (R05339, EC 5.3.1.27). Catalysed by 6-phospho-3-hexuloisomerase: hxlB (SULC_1165).
2) D-arabino-Hex-3-ulose 6-phosphate <=> D-Ribulose 5-phosphate. D-Ribulose 5-phosphate + Formaldehyde <=> D-arabino-Hex-3-ulose 6-phosphate (R05338, EC 4.1.2.43). Catalysed by 3-hexulose-6-phosphate synthase: SULC_1219.
3) D-Ribulose 5-phosphate <=> D-Ribose 5-phosphate. D-Ribose 5-phosphate <=> D-Ribulose 5-phosphate (R01056, EC 5.3.1.6). Catalysed by ribose 5-phosphate isomerase A: rpiA (SULC_03425).

CAM (Crassulacean acid metabolism), dark (module M00168, complete in this genome)
1) Phosphoenolpyruvate + CO2 <=> Oxaloacetate. Orthophosphate + Oxaloacetate <=> H2O + Phosphoenolpyruvate + CO2 (R00345, EC 4.1.1.31). Catalysed by phosphoenolpyruvate carboxylase: SULC_0070.
2) Oxaloacetate <=> (S)-Malate. (S)-Malate + NAD+ <=> Oxaloacetate + NADH + H+ (R00342, EC 1.1.1.37). Catalysed by malate dehydrogenase: SULC_0389.

Dicarboxylate-hydroxybutyrate cycle (module M00374, partly present)
1) Acetyl-CoA <=> Pyruvate. 2 Reduced ferredoxin + Acetyl-CoA + CO2 + 2 H+ <=> 2 Oxidized ferredoxin + Pyruvate + CoA (R01196, EC 1.2.7.1, 1.2.7.11). Catalysed by pyruvate ferredoxin oxidoreductase alpha subunit: SULC_0559, SULC_2867; pyruvate ferredoxin oxidoreductase beta subunit: SULC_0558, SULC_2203, SULC_2868; pyruvate ferredoxin oxidoreductase delta subunit: SULC_0560, SULC_2205, SULC_2866; pyruvate ferredoxin oxidoreductase gamma subunit: SULC_0561, SULC_2206; 2-oxoglutarate/2-oxoacid ferredoxin oxidoreductase subunit alpha: SULC_0623; 2-oxoglutarate/2-oxoacid ferredoxin oxidoreductase subunit beta: SULC_0624.
2) Pyruvate <=> Phosphoenolpyruvate. ATP + Pyruvate + H2O <=> AMP + Phosphoenolpyruvate + Orthophosphate (R00199, EC 2.7.9.2). Catalysed by pyruvate, water dikinase: ppsA (SULC_1897).
3) Phosphoenolpyruvate <=> Oxaloacetate. Reaction R00345 (SULC_0070), as in step 1 of module M00168.
4) Oxaloacetate <=> (S)-Malate. Reaction R00342 (SULC_0389), as in step 2 of module M00168.
5) (S)-Malate <=> Fumarate. (S)-Malate <=> Fumarate + H2O (R01082, EC 4.2.1.2). Catalysed by fumarate hydratase, class II: SULC_2084.
6) Fumarate <=> Succinate. Quinone + Succinate <=> Hydroquinone + Fumarate (R02164, EC 1.3.5.1). Catalysed by succinate dehydrogenase flavoprotein subunit: SULC_0162; succinate dehydrogenase iron-sulfur subunit: SULC_0163; succinate dehydrogenase cytochrome b subunit: SULC_0164; succinate dehydrogenase subunit D: SULC_0165.
7) Succinate <=> Succinyl-CoA. ATP + Succinate + CoA <=> ADP + Orthophosphate + Succinyl-CoA (R00405, EC 6.2.1.5). Catalysed by succinyl-CoA synthetase alpha subunit: sucD (SULC_0285); succinyl-CoA synthetase beta subunit: SULC_0284.
8) Succinyl-CoA <=> Succinate semialdehyde. Reaction R09280 (asd), as in step 10 of module M00375.
9) Succinate semialdehyde <=> 4-Hydroxybutanoic acid. Reaction R09281 (SULC_1496), as in step 11 of module M00375.
10) 4-Hydroxybutanoic acid <=> 4-Hydroxybutyryl-CoA. Reaction R09279 (SULC_2448), as in step 12 of module M00375.
11) 4-Hydroxybutyryl-CoA <=> Crotonoyl-CoA. Reaction R10782 (SULC_0305, SULC_0541), as in step 13 of module M00375.
12) Crotonoyl-CoA <=> (S)-3-Hydroxybutanoyl-CoA. Reaction R03026 (SULC_0428, SULC_0314, SULC_0666), as in step 14 of module M00375.
13) (S)-3-Hydroxybutanoyl-CoA <=> Acetoacetyl-CoA. Reaction R01975 (SULC_0314, SULC_0666), as in step 15 of module M00375.
14) Acetoacetyl-CoA <=> Acetyl-CoA. Reaction R00238 (SULC_0180, SULC_0429, SULC_0499, SULC_0668, SULC_1634, SULC_2800, SULC_2801, SULC_0299), as in step 16 of module M00375.

Reductive citrate cycle (Arnon-Buchanan cycle) (module M00173, partly present)
1) Acetyl-CoA <=> Pyruvate. Reaction R01196 (SULC_0559, SULC_2867, SULC_0558, SULC_2203, SULC_2868, SULC_0560, SULC_2205, SULC_2866, SULC_0561, SULC_2206, SULC_0623, SULC_0624), as in step 1 of module M00374.
2) Pyruvate <=> Phosphoenolpyruvate. Reaction R00199 (ppsA), as in step 2 of module M00374.
3) Phosphoenolpyruvate <=> Oxaloacetate. Reaction R00345 (SULC_0070), as in step 1 of module M00168.
4) Oxaloacetate <=> (S)-Malate. Reaction R00342 (SULC_0389), as in step 2 of module M00168.
5) (S)-Malate <=> Fumarate. Reaction R01082 (SULC_2084), as in step 5 of module M00374.
6) Fumarate <=> Succinate. Reaction R02164 (SULC_0162, SULC_0163, SULC_0164, SULC_0165), as in step 6 of module M00374.
7) Succinate <=> Succinyl-CoA. Reaction R00405 (sucD, SULC_0284), as in step 7 of module M00374.
8) Succinyl-CoA <=> 2-Oxoglutarate. 2 Reduced ferredoxin + Succinyl-CoA + CO2 + 2 H+ <=> 2 Oxidized ferredoxin + 2-Oxoglutarate + CoA (R01197, EC 1.2.7.11, 1.2.7.3). Catalysed by 2-oxoglutarate/2-oxoacid ferredoxin oxidoreductase subunit alpha: SULC_0623; 2-oxoglutarate/2-oxoacid ferredoxin oxidoreductase subunit beta: SULC_0624.
9) 2-Oxoglutarate <=> Isocitrate. Isocitrate + NADP+ <=> 2-Oxoglutarate + CO2 + NADPH + H+ (R00267, EC 1.1.1.42). Catalysed by isocitrate dehydrogenase: SULC_0001.
10) Isocitrate <=> cis-Aconitate. Isocitrate <=> cis-Aconitate + H2O (R01900, EC 4.2.1.3). Catalysed by aconitate hydratase: acnA (SULC_2099).
11) cis-Aconitate <=> Citrate. Citrate <=> cis-Aconitate + H2O (R01325, EC 4.2.1.3). Catalysed by aconitate hydratase: acnA.
12) Citrate <=> (3S)-Citryl-CoA. Reaction R01322. No gene is listed for this step.
13) (3S)-Citryl-CoA <=> Oxaloacetate + Acetyl-CoA. Reaction R00354. No gene is listed for this step.

Semi-phosphorylative Entner-Doudoroff pathway, gluconate => glycerate-3P (module M00308, partly present)
1) D-Gluconic acid <=> 2-Dehydro-3-deoxy-D-gluconate. Reaction R01538 (SULC_0466, SULC_0969), as in step 1 of module M00309.
2) 2-Dehydro-3-deoxy-D-gluconate <=> 2-Dehydro-3-deoxy-6-phospho-D-gluconate. ATP + 2-Dehydro-3-deoxy-D-gluconate <=> ADP + 2-Dehydro-3-deoxy-6-phospho-D-gluconate (R01541, EC 2.7.1.178). Catalysed by 2-dehydro-3-deoxyglucono/galactono-kinase: SULC_0967.
3) 2-Dehydro-3-deoxy-6-phospho-D-gluconate <=> D-Glyceraldehyde 3-phosphate + Pyruvate (R05605, EC 4.1.2.55). Catalysed by 2-dehydro-3-deoxy-phosphogluconate/2-dehydro-3-deoxy-6-phosphogalactonate aldolase: SULC_0968.
4) D-Glyceraldehyde 3-phosphate <=> 3-Phospho-D-glyceroyl phosphate. D-Glyceraldehyde 3-phosphate + Orthophosphate + NAD+ <=> 3-Phospho-D-glyceroyl phosphate + NADH + H+ (R01061, EC 1.2.1.59). Catalysed by glyceraldehyde-3-phosphate dehydrogenase (NAD(P)+) (phosphorylating): SULC_1639. Alternatively: D-Glyceraldehyde 3-phosphate + Orthophosphate + NADP+ <=> 3-Phospho-D-glyceroyl phosphate + NADPH + H+ (R01063, EC 1.2.1.59). Catalysed by glyceraldehyde-3-phosphate dehydrogenase (NAD(P)+) (phosphorylating): SULC_1639.
5) 3-Phospho-D-glyceroyl phosphate <=> 3-Phospho-D-glycerate. ATP + 3-Phospho-D-glycerate <=> ADP + 3-Phospho-D-glyceroyl phosphate (R01512, EC 2.7.2.3). Catalysed by phosphoglycerate kinase: pgk (SULC_1640).

Formaldehyde assimilation, serine pathway (module M00346, partly present)
1) Glycine <=> L-Serine. 5,10-Methylenetetrahydrofolate + Glycine + H2O <=> Tetrahydrofolate + L-Serine (R00945, EC 2.1.2.1). Catalysed by glycine hydroxymethyltransferase: SULC_1637.
2) L-Serine <=> Hydroxypyruvate. Reaction R00588. No gene is listed for this step.
3) Hydroxypyruvate <=> D-Glycerate. Reaction R01388. No gene is listed for this step.
4) D-Glycerate <=> 2-Phospho-D-glycerate. D-Glycerate + ATP <=> 2-Phospho-D-glycerate + ADP (R08572, EC 2.7.1.165). Catalysed by glycerate 2-kinase: SULC_1750.
5) 2-Phospho-D-glycerate <=> Phosphoenolpyruvate. 2-Phospho-D-glycerate <=> Phosphoenolpyruvate + H2O (R00658, EC 4.2.1.11). Catalysed by enolase 1/2/3: SULC_1924.
6) Phosphoenolpyruvate <=> Oxaloacetate. Reaction R00345 (SULC_0070), as in step 1 of module M00168.
7) Oxaloacetate <=> (S)-Malate. Reaction R00342 (SULC_0389), as in step 2 of module M00168.
8) (S)-Malate <=> L-Malyl-CoA. Reaction R01256. No gene is listed for this step.
9) L-Malyl-CoA <=> Glyoxylate. Reaction R00473. No gene is listed for this step.
10) Glyoxylate <=> Glycine. Reaction R00588. No gene is listed for this step.

Methylcitrate cycle (module M00982, partly present)
1) Oxaloacetate + Propanoyl-CoA <=> 2-Methylcitrate. Reaction R00931. No gene is listed for this step.
2) 2-Methylcitrate <=> 2-Methyl-trans-aconitate. Reaction R11263. No gene is listed for this step.
3) 2-Methyl-trans-aconitate <=> (Z)-But-2-ene-1,2,3-tricarboxylate. Reaction R11264. No gene is listed for this step.
  Alternative to steps 2-3: 2-Methylcitrate <=> (Z)-But-2-ene-1,2,3-tricarboxylate. 2-Methylcitrate <=> (Z)-But-2-ene-1,2,3-tricarboxylate + H2O (R04424, EC 4.2.1.79). Catalysed by 2-methylcitrate dehydratase: SULC_0390.
4) (Z)-But-2-ene-1,2,3-tricarboxylate <=> (2S,3R)-3-Hydroxybutane-1,2,3-tricarboxylate. (2S,3R)-3-Hydroxybutane-1,2,3-tricarboxylate <=> (Z)-But-2-ene-1,2,3-tricarboxylate + H2O (R04425, EC 4.2.1.99). Catalysed by aconitate hydratase A / 2-methylisocitrate dehydratase: acnA.
5) (2S,3R)-3-Hydroxybutane-1,2,3-tricarboxylate <=> Succinate. (2S,3R)-3-Hydroxybutane-1,2,3-tricarboxylate <=> Pyruvate + Succinate (R00409, EC 4.1.3.30). Catalysed by methylisocitrate lyase: prpB (SULC_0391).
6) Succinate <=> Fumarate. Reaction R02164 (SULC_0162, SULC_0163, SULC_0164, SULC_0165), as in step 6 of module M00374.
7) Fumarate <=> (S)-Malate. Reaction R01082 (SULC_2084), as in step 5 of module M00374.
8) (S)-Malate <=> Oxaloacetate. Reaction R00342 (SULC_0389), as in step 2 of module M00168.

Pentose phosphate pathway, non-oxidative phase, fructose-6P => ribose-5P (module M00007, partly present)
1) D-Fructose 6-phosphate + D-Glyceraldehyde 3-phosphate <=> D-Erythrose 4-phosphate + D-Xylulose 5-phosphate (R01067, EC 2.2.1.1). Catalysed by transketolase: SULC_1318, SULC_1319.
2) D-Erythrose 4-phosphate + D-Fructose 6-phosphate <=> Sedoheptulose 7-phosphate + D-Glyceraldehyde 3-phosphate. Reaction R08575. No gene is listed for this step.
3) Sedoheptulose 7-phosphate + D-Glyceraldehyde 3-phosphate <=> D-Ribose 5-phosphate + D-Xylulose 5-phosphate (R01641, EC 2.2.1.1). Catalysed by transketolase: SULC_1318, SULC_1319.
4) D-Xylulose 5-phosphate <=> D-Ribulose 5-phosphate. Reaction R01529. No gene is listed for this step.
5) D-Ribulose 5-phosphate <=> D-Ribose 5-phosphate. Reaction R01056 (rpiA), as in step 3 of module M00580.

Further reactions
  (R)-3-Hydroxybutanoyl-CoA <=> Crotonoyl-CoA. (R)-3-Hydroxybutanoyl-CoA <=> Crotonoyl-CoA + H2O (R03027, EC 4.2.1.55). Catalysed by 3-hydroxybutyryl-CoA dehydratase: SULC_2153.
  (2S)-Ethylmalonyl-CoA <=> (2R)-Ethylmalonyl-CoA (R09979, EC 5.1.99.1). Catalysed by methylmalonyl-CoA/ethylmalonyl-CoA epimerase: mce.
  Oxaloacetate + Acetyl-CoA <=> Citrate. Citrate + CoA <=> Acetyl-CoA + H2O + Oxaloacetate (R00351, EC 2.3.3.1). Catalysed by citrate synthase: SULC_0393.
  Isocitrate <=> Oxalosuccinate. Isocitrate + NADP+ <=> Oxalosuccinate + NADPH + H+ (R01899, EC 1.1.1.42). Catalysed by isocitrate dehydrogenase: SULC_0001.
  Oxalosuccinate <=> 2-Oxoglutarate. Oxalosuccinate <=> 2-Oxoglutarate + CO2 (R00268, EC 1.1.1.42). Catalysed by isocitrate dehydrogenase: SULC_0001.
  2-Oxoglutarate <=> L-Glutamate. L-Glutamate + NADP+ + H2O <=> 2-Oxoglutarate + Ammonia + NADPH + H+ (R00248, EC 1.4.1.3). Catalysed by glutamate dehydrogenase (NAD(P)+): SULC_2326, SULC_2724, SULC_2756.
  D-Glyceraldehyde 3-phosphate <=> Glycerone phosphate (R01015, EC 5.3.1.1). Catalysed by triosephosphate isomerase (TIM): tpiA (SULC_0396).
  D-Glyceraldehyde 3-phosphate + Glycerone phosphate <=> D-Fructose 1,6-bisphosphate. D-Fructose 1,6-bisphosphate <=> Glycerone phosphate + D-Glyceraldehyde 3-phosphate (R01068, EC 4.1.2.13). Catalysed by fructose 1,6-bisphosphate aldolase/phosphatase: SULC_1303; fructose-bisphosphate aldolase, class I: SULC_0996.
  D-Fructose 1,6-bisphosphate <=> D-Fructose 6-phosphate. D-Fructose 1,6-bisphosphate + H2O <=> D-Fructose 6-phosphate + Orthophosphate (R00762, EC 3.1.3.11). Catalysed by fructose 1,6-bisphosphate aldolase/phosphatase: SULC_1303.
  D-Erythrose 4-phosphate + Glycerone phosphate <=> Sedoheptulose 1,7-bisphosphate. Sedoheptulose 1,7-bisphosphate <=> Glycerone phosphate + D-Erythrose 4-phosphate (R01829, EC 4.1.2.13). Catalysed by fructose-bisphosphate aldolase, class I: SULC_0996.
  D-Fructose 6-phosphate <=> alpha-D-Glucose 6-phosphate. alpha-D-Glucose 6-phosphate <=> D-Fructose 6-phosphate (R13199, EC 5.3.1.9). Catalysed by glucose/mannose-6-phosphate isomerase: SULC_0094.
  alpha-D-Glucose 6-phosphate <=> beta-D-Glucose 6-phosphate (R02739, EC 5.3.1.9). Catalysed by glucose/mannose-6-phosphate isomerase: SULC_0094.
  trans-Cinnamate <=> cis-3-(3-Carboxyethenyl)-3,5-cyclohexadiene-1,2-diol. trans-Cinnamate + Oxygen + NADH + H+ <=> cis-3-(3-Carboxyethenyl)-3,5-cyclohexadiene-1,2-diol + NAD+ (R06783, EC 1.14.12.19). Catalysed by 3-phenylpropionate/trans-cinnamate dioxygenase ferredoxin reductase component: SULC_2221.
  5-Carboxy-2-pentenoyl-CoA <=> (3S)-3-Hydroxyadipyl-CoA. 5-Carboxy-2-pentenoyl-CoA + H2O <=> (3S)-3-Hydroxyadipyl-CoA (R06942, EC 4.2.1.17). Catalysed by enoyl-CoA hydratase: SULC_0428.
  (3S)-3-Hydroxyadipyl-CoA <=> 3-Oxoadipyl-CoA. (3S)-3-Hydroxyadipyl-CoA + NAD+ <=> 3-Oxoadipyl-CoA + NADH + H+ (R06941, EC 1.1.1.157). Catalysed by 3-hydroxybutyryl-CoA dehydrogenase: SULC_0779.
  3-Oxoadipyl-CoA <=> Succinyl-CoA. Succinyl-CoA + Acetyl-CoA <=> CoA + 3-Oxoadipyl-CoA (R00829, EC 2.3.1.16). Catalysed by acetyl-CoA acyltransferase: SULC_0299.
  Coenzyme M 7-mercaptoheptanoylthreonine-phosphate heterodisulfide <=> Coenzyme B + Coenzyme M. Coenzyme B + Coenzyme M + 2 Oxidized ferredoxin <=> Coenzyme M 7-mercaptoheptanoylthreonine-phosphate heterodisulfide + 2 Reduced ferredoxin + 2 H+ (R11931, EC 1.8.7.3). Catalysed by heterodisulfide reductase subunit A2: SULC_2131; heterodisulfide reductase subunit B2: SULC_2130, SULC_2134; heterodisulfide reductase subunit C2: SULC_2129, SULC_2133.
  Coenzyme M 7-mercaptoheptanoylthreonine-phosphate heterodisulfide <=> Coenzyme B + Coenzyme M. Coenzyme B + Coenzyme M + 2 Coenzyme F420 + 2 Reduced ferredoxin + 2 H+ <=> Coenzyme M 7-mercaptoheptanoylthreonine-phosphate heterodisulfide + 2 Reduced coenzyme F420 + 2 Oxidized ferredoxin (R11928, EC 1.8.98.4). Catalysed by heterodisulfide reductase subunit A2: SULC_2131; heterodisulfide reductase subunit B2: SULC_2130, SULC_2134; heterodisulfide reductase subunit C2: SULC_2129, SULC_2133.
  Coenzyme M 7-mercaptoheptanoylthreonine-phosphate heterodisulfide <=> Coenzyme B + Coenzyme M. Coenzyme B + Coenzyme M + 2 Reduced ferredoxin + 2 H+ <=> Coenzyme M 7-mercaptoheptanoylthreonine-phosphate heterodisulfide + 2 Oxidized ferredoxin + 2 Hydrogen (R11943, EC 1.8.98.5). Catalysed by heterodisulfide reductase subunit A2: SULC_2131; heterodisulfide reductase subunit B2: SULC_2130, SULC_2134; heterodisulfide reductase subunit C2: SULC_2129, SULC_2133.
  Coenzyme M 7-mercaptoheptanoylthreonine-phosphate heterodisulfide <=> Coenzyme B + Coenzyme M. Coenzyme B + Coenzyme M + 2 Reduced ferredoxin + 2 CO2 + 2 H+ <=> Coenzyme M 7-mercaptoheptanoylthreonine-phosphate heterodisulfide + 2 Oxidized ferredoxin + 2 Formate (R11944, EC 1.8.98.6). Catalysed by heterodisulfide reductase subunit A2: SULC_2131; heterodisulfide reductase subunit B2: SULC_2130, SULC_2134; heterodisulfide reductase subunit C2: SULC_2129, SULC_2133.
  Acetate <=> Acetyl-CoA. ATP + Acetate + CoA <=> AMP + Diphosphate + Acetyl-CoA (R00235, EC 6.2.1.1). Catalysed by acetyl-CoA synthetase: SULC_0033, acs (SULC_0658), SULC_2721, SULC_2807.
  Maleic acid <=> Fumarate (R01087, EC 5.2.1.1). Catalysed by maleate isomerase: SULC_0726.
  (2R)-3-Sulfolactate <=> 3-Sulfopyruvate. (2R)-3-Sulfolactate + NAD+ <=> 3-Sulfopyruvate + NADH + H+ (R07136, EC 1.1.1.37). Catalysed by malate dehydrogenase: SULC_0389.
